SRR9205560.asm1 (Gibbons-Lab/2021_microbiome_course_data): Transport of unknown mechanism
Organism: an organism or community that the file does not name
6 reactions and 1 gene.
The model file names no subsystems; reactions are grouped by the subsystem or pathway that their identifiers have in BiGG, VMH, KEGG or MetaCyc, so a group may be only a fragment of its pathway.

1. Acetamide transport, extracellular (ADtr)
   Acetamide [extracellular space] -> Acetamide [cytosol]
   MetaNetX MNXR95496

2. Release of biotin across the basolatral membrane (BTNTe)
   Biotin [cytosol] <-> Biotin [extracellular space]
   Rhea 28458, 28459; MetaNetX MNXR96333

3. DH23t
   2,3-Dihydroxybenzoate [cytosol] + H+ [cytosol] -> 2,3-dihydroxybenzoate [extracellular space]

4. HAMt
   Hydroxylamine [extracellular space] -> Hydroxylamine [cytosol]

5. IBTOLt
   Isobutanol [cytosol] -> Isobutanol [extracellular space]

6. Inorganic phosphate exchange, diffusion (PIt)
   Phosphate [cytosol] -> Phosphate [extracellular space]
   Genes: k141_96_46
   Rhea 32823, 32824; MetaNetX MNXR102871